A KEGG organism pathway
Organism: Methanobacterium sp. ERen5 (Prokaryotes > Archaea > Methanobacteriota > Methanobacterium)
Projected from a reference pathway through KEGG orthologs, so not all of it need apply to this organism.

Reactions:
L-Tyrosine <=> 3-(4-Hydroxyphenyl)pyruvate. L-Tyrosine + 2-Oxoglutarate <=> 3-(4-Hydroxyphenyl)pyruvate + L-Glutamate (R00734, EC 2.6.1.1, 2.6.1.9). Catalysed by aspartate aminotransferase: NKF70_03085; histidinol-phosphate aminotransferase: hisC (NKF70_08625).
Prephenate => 3-(4-Hydroxyphenyl)pyruvate. Prephenate + NAD+ <=> 3-(4-Hydroxyphenyl)pyruvate + CO2 + NADH + H+ (R01728, EC 1.3.1.12). Catalysed by prephenate dehydrogenase: NKF70_09755.

Name of this pathway: Novobiocin biosynthesis - Methanobacterium sp. ERen5
KEGG pathway meer00401
Class: Metabolism > Biosynthesis of other secondary metabolites
